One subsystem of blankName (saracardoso/Metabolic_Models), a genome-scale metabolic model of Homo sapiens: 9 reactions.

reaction | equation | compartment | EC | gene rule | PMID
MAR09725 | NADP+ [cytosol] + NADPH [nucleus] <-> NADP+ [nucleus] + NADPH [cytosol] | several | - | - | -
MAR00035 | (1aalpha,2beta,3alpha,11calpha)-1a,2,3,11c-tetrahydro-6,11-dimethylbenzo[6,7]phenanthro[3,4-b]oxirene-2,3-diol [cytosol] + (1R)-hydroxy-(2R)-glutathionyl-1,2-dihydronaphthalene [cytosol] + (1S)-hydroxy-(2S)-glutathionyl-1,2-dihydronaphthalene [cytosol] + 1,2-dihydroxy-3,4-epoxy-1,2,3,4-tetrahydronaphthalene [cytosol] + 1,2-naphthoquinone [cytosol] + 1,4-naphthoquinone [cytosol] + 1-naphthylamine [cytosol] + 1-nitro-5,6-dihydroxy-dihydronaphthalene [cytosol] + 1-nitro-5-glutathionyl-6-hydroxy-5,6-dihydronaphthalene [cytosol] + 1-nitro-5-hydroxy-6-glutathionyl-5,6-dihydronaphthalene [cytosol] + 1-nitro-7-glutathionyl-8-hydroxy-7,8-dihydronaphthalene [cytosol] + 1-nitro-7-hydroxy-8-glutathionyl-7,8-dihydronaphthalene [cytosol] + 2,2-dichloro-1,1-ethanediol [cytosol] + 2,3-dihydro-2-S-glutathionyl-3-hydroxy bromobenzene [cytosol] + 2-bromophenol [cytosol] + 3,4-dihydro-3-hydroxy-4-S-glutathionyl bromobenzene [cytosol] + 3-succinoylpyridine [cytosol] + 4-(methylnitrosamino)-1-(1-oxido-3-pyridinyl)-1-butanone [cytosol] + 4-(methylnitrosamino)-1-(3-pyridyl)-1-butanol glucuronide [cytosol] + 4-(methylnitrosamino)-1-(3-pyridyl-N-oxide)-1-butanol [cytosol] + 4,5-dihydro-4-hydroxy-5-S-glutathionyl-benzo[a]pyrene [cytosol] + 4-bromo-3,5-cyclohexadiene-1,2-dione [cytosol] + 6-[2,3-dihydroxy-1-(hydroxymethyl)propyl]-1,2-dihydro-7-hydroxy-9-methoxy-cyclopenta[c][1]benzopyran-3,4-dione [cytosol] + 7,8-dihydro-7-hydroxy-8-S-glutathionyl-benzo[a]pyrene [cytosol] + 7-hydroxymethyl-12-methylbenz[a]anthracene sulfate [cytosol] + 9-hydroxybenzo[a]pyrene-4,5-oxide [cytosol] + aflatoxin B1-endo-8,9-epoxide [cytosol] + aflatoxin B1-exo-8,9-epoxide-GSH [cytosol] + aflatoxin M1-8,9-epoxide [cytosol] + aflatoxin Q1 [cytosol] + benzo[a]pyrene-7,8-dihydrodiol-9,10-oxide [cytosol] + dichloroacetate [cytosol] + gamma-hydroxy-3-pyridinebutanoate [cytosol] + 2 hydrobromic acid [cytosol] + hydrochloride [cytosol] + nitrogen [cytosol] + NNAL-N-glucuronide [cytosol] + N-nitrosomethanamine [cytosol] + S-(1,2-dichlorovinyl)glutathione [cytosol] + S-(2,2-dichloro-1-hydroxy)ethyl glutathione [cytosol] + S-(2-hydroxyethyl)glutathione [cytosol] + trans-5,6-dihydro-5,6-dihydroxy-7,12-dimethylbenz[a]anthracene [cytosol] + trichloroethanol glucuronide [cytosol] -> xenobiotics [extracellular] | several | - | - | - Closed in the default model.
MAR00036 | (11R)-HPETE [cytosol] + (13E)-11alpha-hydroxy-9,15-dioxoprost-13-enoate [cytosol] + (13E)-tetranor-16-carboxy-LTE4 [peroxisome] + (18R)-hydroxy-(5Z,8Z,11Z,14Z,16E)-eicosapentaenoic acid [cytosol] + 10,11-dihydro-12R-hydroxy-LTC4 [cytosol] + 10,11-dihydro-12R-hydroxy-LTC4 [mitochondria] + 10,11-dihydro-12R-hydroxy-LTC4 [peroxisome] + 10-HETE [cytosol] + 10-HETE [endoplasmic reticulum] + 10-hydroxy-octadec-(12Z)-enoate-9-beta-D-glucuronide [cytosol] + 10-hydroxy-octadec-(12Z)-enoate-9-beta-D-glucuronide [endoplasmic reticulum] + 11,12,15-THETA [cytosol] + 11,12-DHET [cytosol] + 11,12-dihydroxy-(5E,7E,9E,14Z)-eicosatetraenoate [cytosol] + 11,14,15-THETA [cytosol] + 11,15-cyclo-8,12,14-trihydroxy-(5Z,9E)-eicosadienoic acid [cytosol] + 11beta-hydroxyandrost-4-ene-3,17-dione [cytosol] + 11beta-hydroxyandrost-4-ene-3,17-dione [mitochondria] + 11beta-hydroxyandrost-4-ene-3,17-dione [endoplasmic reticulum] + 11-dehydro-thromboxane B2 [cytosol] + 11-HETE [cytosol] + 11-HpODE [cytosol] + 11-trans-LTE4 [cytosol] + 12(R)-HPETE [cytosol] + 12(S)-HHT [cytosol] + 12,20-diHETE [cytosol] + 12,20-diHETE [endoplasmic reticulum] + 12,20-dioxo-LTB4 [cytosol] + 12-epi-LTB4 [cytosol] + 12-hetre [cytosol] + 12-hydroperoxyeicosatetraenoate-glyceryl-ester [cytosol] + 12-hydroxy-13-O-D-glucuronoside-octadec-(9Z)-enoate [cytosol] + 12-hydroxy-13-O-D-glucuronoside-octadec-(9Z)-enoate [endoplasmic reticulum] + 12-hydroxy-arachidonate [endoplasmic reticulum] + 12-O-D-glucuronoside-13-hydroxyoctadec-(9Z)-enoate [cytosol] + 12-O-D-glucuronoside-13-hydroxyoctadec-(9Z)-enoate [endoplasmic reticulum] + 12-oxo-10,11-dihydro-20-COOH-LTB4 [cytosol] + 12-oxo-10,11-dihydro-20-COOH-LTB4 [endoplasmic reticulum] + 12-oxo-c-LTB3 [endoplasmic reticulum] + 12-oxoETE [cytosol] + 13(S)-HODE [cytosol] + 13,14-dihydro-15-keto-PGD2 [cytosol] + 13,14-dihydro-lipoxin A4 [cytosol] + 13-cis-retinoyl-beta-D-glucuronide [endoplasmic reticulum] + 13-HETE [cytosol] + 14,15-DHET [cytosol] + 14,15-EET [endoplasmic reticulum] + 15(S)-HEPE [cytosol] + 15(S)-HETrE [cytosol] + 15-deoxy-delta-12,14-PGD2 [cytosol] + 15-deoxy-delta-12,14-PGJ2 [cytosol] + 15-deoxy-PGD2 [cytosol] + 15-epi-lipoxin A4 [cytosol] + 15-epi-lipoxin A4 [peroxisome] + 15-epi-lipoxin A4 [endoplasmic reticulum] + 15-epi-lipoxin A5 [cytosol] + 15-epi-lipoxin A5 [peroxisome] + 15-epi-lipoxin A5 [endoplasmic reticulum] + 15-epi-lipoxin B4 [cytosol] + 15-epi-lipoxin B4 [peroxisome] + 15-epi-lipoxin B4 [endoplasmic reticulum] + 15-epi-lipoxin B5 [cytosol] + 15-epi-lipoxin B5 [peroxisome] + 15-epi-lipoxin B5 [endoplasmic reticulum] + 15-keto-prostaglandin F2alpha [cytosol] + 15-oxo-prostaglandin E2-glyceryl ester [cytosol] + 16(R)-HETE [cytosol] + 16,18-oxo-18-CoA-dinor-LTE4 [peroxisome] + 17-HETE [cytosol] + 18-COOH-LTB4 [mitochondria] + 18-COOH-LTE4 [peroxisome] + 18-HETE [cytosol] + 18-hydroxy-arachidonate [endoplasmic reticulum] + 19(S)-HETE [cytosol] + 20-hydroxy-5S-HETE [cytosol] + 20-hydroxy-LTB5 [cytosol] + 20-hydroxy-LTB5 [endoplasmic reticulum] + 20-OH-hepoxilin A3 [cytosol] + 20-OH-hepoxilin A3 [endoplasmic reticulum] + 20-trihydroxy-LTB4 [cytosol] + 3(S),10(R)-OH-octadeca-6-trans-4,12-cis-trienoate [mitochondria] + 3(S),10(R)-OH-octadeca-6-trans-4,12-cis-trienoate [peroxisome] + 5(S),6(S)-epoxy-15(R)-HEPE [nucleus] + 5(S)-HEPE [peroxisome] + 5(S)-HpEPE [nucleus] + 5,12,18R-TriHEPE [cytosol] + 5,12,20-TriHETE [cytosol] + 5,12-dihydroxy-(6E)-LTB5 [cytosol] + 5,15-DiHETE [cytosol] + 5,6-DHET [cytosol] + 5,6-EET [endoplasmic reticulum] + 5,6-epoxy-(8Z)-tetradecenoic acid [cytosol] + 5-oxo-12(R)-hydroxy-eicosa-(8E,10E,14Z)-trienoyl-CoA [cytosol] + 5-oxo-12(R)-hydroxy-eicosa-(8E,10E,14Z)-trienoyl-CoA [endoplasmic reticulum] + 5-oxo-12(S)-hydroxy-eicosa-(8E,10E,14Z)-trienoyl-CoA [cytosol] + 5-oxo-12(S)-hydroxy-eicosa-(8E,10E,14Z)-trienoyl-CoA [endoplasmic reticulum] + 6,7-dihydro-12-epi-LTB4 [cytosol] + 6,7-dihydro-12-epi-LTB4 [mitochondria] + 6,7-dihydro-12-epi-LTB4 [peroxisome] + 6,7-dihydro-LTB4 [cytosol] + 6,7-dihydro-LTB4 [mitochondria] + 6,7-dihydro-LTB4 [peroxisome] + 6,7-dihydro-LTB4 [endoplasmic reticulum] + 6-oxo-prostaglandin E1 [cytosol] + 6-oxo-prostaglandin F1alpha [endoplasmic reticulum] + 6-trans-12-epi-LTB4 [cytosol] + 6-trans-12-epi-LTB4 [mitochondria] + 6-trans-12-epi-LTB4 [peroxisome] + 6-trans-LTB4 [cytosol] + 6-trans-LTB4 [mitochondria] + 6-trans-LTB4 [peroxisome] + 7-HETE [cytosol] + 8(S)-HETE [cytosol] + 8,9-DHET [cytosol] + 8,9-EET [endoplasmic reticulum] + 8,9-epoxy-(5Z)-tetradecenoic acid [cytosol] + 8-HETE [cytosol] + 9-HETE [cytosol] + hepoxilin A3-c [cytosol] + hepoxilin A3-c [peroxisome] + leukotriene D5 [cytosol] + lipoxin A4 [nucleus] + lipoxin A4 [peroxisome] + lipoxin A4 [endoplasmic reticulum] + lipoxin B4 [peroxisome] + lipoxin B4 [endoplasmic reticulum] + malonic-dialdehyde [cytosol] + N-acetyl-LTE4 [cytosol] + N-acetyl-LTE4 [nucleus] + omega-carboxy-trinor-LTB4 [mitochondria] + omega-carboxy-trinor-LTB4 [peroxisome] + prostaglandin E2 [endoplasmic reticulum] + prostaglandin E3 [nucleus] + prostaglandin H1 [endoplasmic reticulum] + prostaglandin J2 [endoplasmic reticulum] + prostaglandin-PGB2-glyceryl ester [cytosol] + prostaglandin-PGE2-1-glyceryl ester [cytosol] + prostaglandin-PGE2-3-glyceryl ester [cytosol] + S-(11-hydroxy-9-deoxy-delta12-PGD2)-glutathione [cytosol] + S-(11-OH-9-deoxy-delta9,12-PGD2)-glutathione [cytosol] + S-(PGA1)-glutathione [cytosol] + S-(PGA2)-glutathione [cytosol] + S-(PGJ2)-glutathione [cytosol] + trioxilin A3 [cytosol] + trioxilin A3 [peroxisome] + trioxilin A3 [endoplasmic reticulum] + trioxilin B3 [cytosol] -> arachidonate derivatives [extracellular] | several | - | - | -
MAR00037 | 16alpha-hydroxyestrone [cytosol] + 16alpha-hydroxyestrone [endoplasmic reticulum] + 19-hydroxytestosterone [endoplasmic reticulum] + 21-hydroxyallopregnanolone [cytosol] + 27alpha-hydroxy-7-dehydrocholesterol [cytosol] + 2-hydroxy-17beta-estradiol-1-S-glutathione [cytosol] + 2-hydroxy-17beta-estradiol-1-S-glutathione [mitochondria] + 2-hydroxy-17beta-estradiol-1-S-glutathione [peroxisome] + 2-hydroxy-17beta-estradiol-1-S-glutathione [endoplasmic reticulum] + 2-hydroxy-17beta-estradiol-4-S-glutathione [cytosol] + 2-hydroxy-17beta-estradiol-4-S-glutathione [mitochondria] + 2-hydroxy-17beta-estradiol-4-S-glutathione [peroxisome] + 2-hydroxy-17beta-estradiol-4-S-glutathione [endoplasmic reticulum] + 2-hydroxy-3-methoxy-17beta-estradiol [cytosol] + 2-hydroxy-3-methoxyestrone [cytosol] + 2-hydroxyestradiol-17beta [lysosome] + 2-hydroxyestradiol-17beta [endoplasmic reticulum] + 2-hydroxyestrone-1-S-glutathione [cytosol] + 2-hydroxyestrone-1-S-glutathione [mitochondria] + 2-hydroxyestrone-1-S-glutathione [peroxisome] + 2-hydroxyestrone-1-S-glutathione [endoplasmic reticulum] + 2-hydroxyestrone-4-S-glutathione [cytosol] + 2-hydroxyestrone-4-S-glutathione [mitochondria] + 2-hydroxyestrone-4-S-glutathione [peroxisome] + 2-hydroxyestrone-4-S-glutathione [endoplasmic reticulum] + 2-methoxyestradiol-17beta [cytosol] + 2-methoxyestrone [cytosol] + 2-methoxyestrone [endoplasmic reticulum] + 3alpha,7alpha,12alpha,25-tetrahydroxy-5beta-cholestane-24-one [endoplasmic reticulum] + 3alpha-hydroxy-5alpha-pregnan-20-one [cytosol] + 3-monoiodo-L-thyronine [endoplasmic reticulum] + 3-O-methyldopa [cytosol] + 4-(2-amino-3-hydroxyphenyl)-4-oxobutanoic acid-O-glucoside [cytosol] + 4-(methylnitrosamino)-1-(1-oxido-3-pyridinyl)-1-butanone [cytosol] + 4,6,7-trihydroxy-1,2,3,4-tetrahydroisoquinoline [cytosol] + 4,6-dihydroxyquinoline [cytosol] + 4,8-dihydroxyquinoline [cytosol] + 4-hydroxy-17beta-estradiol-2-S-glutathione [cytosol] + 4-hydroxy-17beta-estradiol-2-S-glutathione [mitochondria] + 4-hydroxy-17beta-estradiol-2-S-glutathione [peroxisome] + 4-hydroxy-17beta-estradiol-2-S-glutathione [endoplasmic reticulum] + 4-hydroxy-2-nonenal [cytosol] + 4-hydroxyestrone-2-S-glutathione [cytosol] + 4-hydroxyestrone-2-S-glutathione [mitochondria] + 4-hydroxyestrone-2-S-glutathione [peroxisome] + 4-hydroxyestrone-2-S-glutathione [endoplasmic reticulum] + 4-methoxy-17beta-estradiol [cytosol] + 4-methoxyestrone [cytosol] + estrone-2,3-semiquinone [endoplasmic reticulum] + estrone-3,4-semiquinone [endoplasmic reticulum] + methaneselenol [cytosol] -> steroids [extracellular] | several | - | - | -
Protein pool for biomass reaction | 0.0721 glycyl-tRNA(gly) + 0.0801 L-alanyl-tRNA(ala) + 0.0512 L-arginyl-tRNA(arg) + 0.0375 L-asparaginyl-tRNA(asn) + 0.0556 L-aspartyl-tRNA(asp) + 0.0183 L-cysteinyl-tRNA(cys) + 0.0428 L-glutaminyl-tRNA(gln) + 0.0783 L-glutamyl-tRNA(glu) + 0.0228 L-histidyl-tRNA(his) + 0.0442 L-isoleucyl-tRNA(ile) + 0.0911 L-leucyl-tRNA(leu) + 0.0719 L-lysyl-tRNA(lys) + 0.0222 L-methionyl-tRNA(met) + 0.0368 L-phenylalanyl-tRNA(phe) + 0.051 L-prolyl-tRNA(pro) + 0.0661 L-seryl-tRNA(ser) + 0.0535 L-threonyl-tRNA(thr) + 0.0098 L-tryptophanyl-tRNA(trp) + 0.0281 L-tyrosyl-tRNA(tyr) + 0.0667 L-valyl-tRNA(val) -> 0.0801 tRNA(ala) + 0.0512 tRNA(arg) + 0.0375 tRNA(asn) + 0.0556 tRNA(asp) + 0.0183 tRNA(cys) + 0.0428 tRNA(gln) + 0.0783 tRNA(glu) + 0.0721 tRNA(gly) + 0.0228 tRNA(his) + 0.0442 tRNA(ile) + 0.0911 tRNA(leu) + 0.0719 tRNA(lys) + 0.0222 tRNA(met) + 0.0368 tRNA(phe) + 0.051 tRNA(pro) + 0.0661 tRNA(ser) + 0.0535 tRNA(thr) + 0.0098 tRNA(trp) + 0.0281 tRNA(tyr) + 0.0667 tRNA(val) + protein pool biomass | cytosol | - | - | -
Generic human cell biomass reaction | 45 ATP [cytosol] + 0.0267 DNA [nucleus] + 45 H2O [cytosol] + 0.1124 RNA [cytosol] + 0.4062 glycogen [cytosol] + 0.0012 cofactor pool biomass [cytosol] + 5.3375 protein pool biomass [cytosol] + 0.2212 lipid pool biomass [cytosol] + 0.4835 metabolite pool biomass [cytosol] -> 45 H+ [cytosol] + 45 Pi [cytosol] + biomass [cytosol] | several | - | - | -
Lipid pool for biomass reaction | 0.1155 cholesterol + 0.0115 cholesterol-ester pool + 0.0205 CL pool + 0.5029 PC-LD pool + 0.1905 PE-LD pool + 0.0692 PI pool + 0.019 PS-LD pool + 0.0613 SM pool + 0.0096 PG-CL pool -> lipid pool biomass | cytosol | - | - | -
Small metabolite pool for biomass reaction | 0.0043 (S)-dihydroorotate + 0.0014 2,3-bisphospho-D-glycerate + 0.0022 3-phospho-D-glycerate + 0.0025 3-phosphoserine + 0.0002 acetyl-CoA + 0.0033 ADP + 0.0046 AKG + 0.0404 alanine + 0.0002 AMP + 0.0015 arginine + 0.0012 asparagine + 0.0865 aspartate + 0.0271 ATP + 0.0034 citrate + 0.0234 CoA + 0.0052 CTP + 0.0005 cysteine + 0.0001 dAMP + 0.0002 dCMP + 0.0094 DHAP + 0.0088 fructose-1,6-bisphosphate + 0.0006 fructose-6-phosphate + 0.0028 fumarate + 0.0008 GAP + 0.0002 GDP + 0.0039 glucose-6-phosphate + 0.3694 glutamate + 0.0998 glutamine + 0.0215 glycine + 0.0001 GMP + 0.0179 GSH + 0.0001 GSSG + 0.0039 GTP + 0.0024 histidine + 0.0002 isocitrate + 0.0102 isoleucine + 0.0102 leucine + 0.0029 lysine + 0.0081 malate + 0.0037 methionine + 0.0029 NAD+ + 0.0004 NADH + 0.0002 NADP+ + 0.0004 NADPH + 0.0049 phenylalanine + 0.0102 phenylpyruvate + 0.0071 proline + 0.034 pyruvate + 0.0002 ribose-5-phosphate + 0.0282 serine + 0.0388 threonine + 0.001 tryptophan + 0.0054 tyrosine + 0.0008 UDP + 0.0088 UDP-glucose + 0.0006 UDP-glucuronate + 0.052 UDP-N-acetylglucosamine + 0.0102 UTP + 0.0088 valine -> metabolite pool biomass | cytosol | - | - | -
Cofactors and vitamins pool for biomass reaction | 0.0345 11-cis-retinol [cytosol] + 0.0172 18-hydroxy-all-trans-retinoate [cytosol] + 0.0172 18-hydroxy-all-trans-retinoate [endoplasmic reticulum] + 0.0172 24-oxo-1alpha,23,25-trihydroxyvitamin D3 [cytosol] + 0.0172 24-oxo-1alpha,23,25-trihydroxyvitamin D3 [mitochondria] + 0.0172 25-hydroxyvitamin D3-26,23-lactone [cytosol] + 0.0172 25-hydroxyvitamin D3-26,23-lactone [mitochondria] + 0.0345 3-carboxy-alpha-chromanol [cytosol] + 0.0172 4-hydroxyvitamin A1 [cytosol] + 0.0172 4-hydroxyvitamin A1 [endoplasmic reticulum] + 0.0172 4-OH-13-cis-retinal [cytosol] + 0.0172 4-OH-13-cis-retinal [endoplasmic reticulum] + 0.0172 4-OH-retinal [cytosol] + 0.0172 4-OH-retinal [endoplasmic reticulum] + 0.0345 4-oxo-13-cis-retinoate [endoplasmic reticulum] + 0.0172 4-oxo-9-cis-retinal [cytosol] + 0.0172 4-oxo-9-cis-retinal [endoplasmic reticulum] + 0.0172 4-oxo-9-cis-retinoyl-beta-glucuronide [cytosol] + 0.0172 4-oxo-9-cis-retinoyl-beta-glucuronide [endoplasmic reticulum] + 0.0172 4-oxo-all-trans-retinoate [cytosol] + 0.0172 4-oxo-all-trans-retinoate [endoplasmic reticulum] + 0.0345 4-oxoretinol [cytosol] + 0.0345 5,8-epoxy-13-cis-retinoate [cytosol] + 0.0345 9-cis-retinol [cytosol] + 0.0345 biotin [cytosol] + 0.0345 cobamide-coenzyme [mitochondria] + 0.0345 FADH2 [cytosol] + 0.0345 gamma-CEHC-glucuronide [cytosol] + 0.0345 heme [mitochondria] + 0.0345 L-carnitine [cytosol] + 0.0345 lipoic acid [cytosol] + 0.0345 N-retinylidene-N-retinylethanolamine [cytosol] + 0.0345 pyridoxal-phosphate [cytosol] + 0.0345 riboflavin [cytosol] + 0.0345 tetrahydrobiopterin [cytosol] + 0.0345 THF [cytosol] + 0.0345 thiamin-PP [cytosol] + 0.0345 ubiquinol [mitochondria] -> cofactor pool biomass [cytosol] | several | - | - | -

Subsystem: Artificial reactions